A KEGG organism pathway
Organism: Brucella suis bv. 1 (Prokaryotes > Bacteria > Alphaproteobacteria > Brucella) (part 6 of 8)
Projected from a reference pathway through KEGG orthologs, so not all of it need apply to this organism.

Further reactions:
- 2-Hydroxy-5-carboxymethylmuconate semialdehyde <=> 5-Carboxymethyl-2-hydroxymuconate. 2-Hydroxy-5-carboxymethylmuconate semialdehyde + NAD+ + H2O <=> 5-Carboxymethyl-2-hydroxymuconate + NADH + H+ (R04418, EC 1.2.1.60). Catalysed by 5-carboxymethyl-2-hydroxymuconic-semialdehyde dehydrogenase: BSS2_II1098.
- 5-Carboxymethyl-2-hydroxymuconate <=> 5-Carboxy-2-oxohept-3-enedioate (R04379, EC 5.3.3.10). Catalysed by 5-carboxymethyl-2-hydroxymuconate isomerase: hpcD (BSS2_II1099).
- D-Galacturonate <=> D-Tagaturonate (R01983, EC 5.3.1.12). Catalysed by glucuronate isomerase: BSS2_II0769.
- Acetoacetate <=> (R)-3-Hydroxybutanoate. (R)-3-Hydroxybutanoate + NAD+ <=> Acetoacetate + NADH + H+ (R01361, EC 1.1.1.30). Catalysed by 3-hydroxybutyrate dehydrogenase: BSS2_I1723.
- 1-Dephospho-KDO2-lipid A <=> 1-PEtN-KDO2-lipid A. Phosphatidylethanolamine + 1-Dephospho-KDO2-lipid A <=> Diacylglycerol + 1-PEtN-KDO2-lipid A (R12202, EC 2.7.8.43). Catalysed by lipid A ethanolaminephosphotransferase: BSS2_I1884.
- 8-Amino-7-(carboxyamino)nonanoate <=> Dethiobiotin. 8-Amino-7-(carboxyamino)nonanoate + ATP <=> Dethiobiotin + ADP + Orthophosphate (R12934, EC 6.3.3.3). Catalysed by dethiobiotin synthetase: bioD.
- D-Glucose 1-phosphate <=> CDP-glucose. CTP + D-Glucose 1-phosphate <=> Diphosphate + CDP-glucose (R00956, EC 2.7.7.33). Catalysed by glucose-1-phosphate cytidylyltransferase: BSS2_II0418.
- UDP-2-acetamido-2-deoxy-alpha-D-ribo-hex-3-uluronate <=> UDP-2-acetamido-3-amino-2,3-dideoxy-alpha-D-glucuronate. UDP-2-acetamido-2-deoxy-alpha-D-ribo-hex-3-uluronate + L-Glutamate <=> UDP-2-acetamido-3-amino-2,3-dideoxy-alpha-D-glucuronate + 2-Oxoglutarate (R10141, EC 2.6.1.98). Catalysed by UDP-2-acetamido-2-deoxy-ribo-hexuluronate aminotransferase: BSS2_I1553.
- Decaprenol phosphate + UDP-N-acetyl-D-glucosamine <=> GlcNAc-pyrophosphoryldecaprenol. UDP-N-acetyl-D-glucosamine + Decaprenol phosphate <=> UMP + GlcNAc-pyrophosphoryldecaprenol (R12075, EC 2.7.8.35). Catalysed by UDP-GlcNAc:undecaprenyl-phosphate/decaprenyl-phosphate GlcNAc-1-phosphate transferase: BSS2_II0407.
- 1D-myo-Inositol 3-phosphate <=> myo-Inositol. 1D-myo-Inositol 3-phosphate + H2O <=> myo-Inositol + Orthophosphate (R01187, EC 3.1.3.25). Catalysed by myo-inositol-1(or 4)-monophosphatase: BSS2_I1657, BSS2_II0200, BSS2_II0680.
- Agmatine <=> Putrescine. Agmatine + H2O <=> Putrescine + Urea (R01157, EC 3.5.3.11). Catalysed by agmatinase: BSS2_I0771, BSS2_I1892.
- N4-Acetylaminobutanal <=> 4-Acetamidobutanoate. N4-Acetylaminobutanal + NAD+ + H2O <=> 4-Acetamidobutanoate + NADH + H+ (R05050, EC 1.2.1.3). Catalysed by aldehyde dehydrogenase (NAD+): BSS2_II0641, BSS2_II0962.
- 2-Oxo-2,3-dihydrofuran-5-acetate <=> 3-Oxoadipate. 2-Oxo-2,3-dihydrofuran-5-acetate + H2O <=> 3-Oxoadipate (R02991, EC 3.1.1.24). Catalysed by 3-oxoadipate enol-lactonase: pcaL (BSS2_II0614).
- 1-Acyl-sn-glycerol 3-phosphate <=> Phosphatidate. Phosphatidate + CoA <=> 1-Acyl-sn-glycerol 3-phosphate + Acyl-CoA (R02241, EC 2.3.1.51). Catalysed by 1-acyl-sn-glycerol-3-phosphate acyltransferase: BSS2_I1928.
- dTDP-4-oxo-6-deoxy-D-glucose <=> dTDP-4-dehydro-beta-L-rhamnose (R06514, EC 5.1.3.13). Catalysed by dTDP-4-dehydrorhamnose 3,5-epimerase: rfbC (BSS2_II0416).
- (S)-1-Pyrroline-5-carboxylate <=> L-Proline. L-Proline + NAD+ <=> (S)-1-Pyrroline-5-carboxylate + NADH + H+ (R01248, EC 1.5.1.2). Catalysed by pyrroline-5-carboxylate reductase: proC.
- 3-(Methylthio)propanoyl-CoA <=> 3-(Methylthio)acryloyl-CoA. 3-(Methylthio)propanoyl-CoA + Acceptor <=> 3-(Methylthio)acryloyl-CoA + Reduced acceptor (R11130, EC 1.3.99.41). Catalysed by 3-(methylsulfanyl)propanoyl-CoA dehydrogenase: BSS2_I0405, BSS2_II0755.
- Prephenate <=> 3-(4-Hydroxyphenyl)pyruvate. Prephenate + NAD+ <=> 3-(4-Hydroxyphenyl)pyruvate + CO2 + NADH + H+ (R01728, EC 1.3.1.12). Catalysed by cyclohexadieny/prephenate dehydrogenase: tyrC (BSS2_I1922).
- L-Arogenate <=> L-Tyrosine. L-Arogenate + NAD+ <=> L-Tyrosine + CO2 + NADH + H+ (R00732, EC 1.3.1.43). Catalysed by cyclohexadieny/prephenate dehydrogenase: tyrC.
- L-Arogenate <=> L-Phenylalanine. L-Arogenate <=> L-Phenylalanine + H2O + CO2 (R00691, EC 4.2.1.51). Catalysed by prephenate dehydratase: pheA.
- GDP-4-amino-4,6-dideoxy-alpha-D-mannose <=> GDP-N-formyl-alpha-D-perosamine. 10-Formyltetrahydrofolate + GDP-4-amino-4,6-dideoxy-alpha-D-mannose <=> Tetrahydrofolate + GDP-N-formyl-alpha-D-perosamine (R12790, EC 2.1.2.14). Catalysed by GDP-perosamine N-formyltransferase: BSS2_I0504.
- Nitrate <=> Nitrite. Nitrate + Hydroquinone <=> Nitrite + Quinone + H2O (R09497, EC 1.7.5.1). Catalysed by nitrate reductase / nitrite oxidoreductase, alpha subunit: narG; nitrate reductase / nitrite oxidoreductase, beta subunit: narH; nitrate reductase gamma subunit: narI.
- D-Glucose 1-phosphate <=> D-Glucose 6-phosphate (R08639, EC 5.4.2.2). Catalysed by phosphoglucomutase: pgm.
- Thiosulfate <=> Tetrathionate. 2 Thiosulfate + 2 Ferricytochrome c <=> Tetrathionate + 2 Ferrocytochrome c (R00029, EC 1.8.2.2). Catalysed by thiosulfate dehydrogenase: BSS2_II0336.
- GDP-4-dehydro-6-deoxy-D-mannose <=> GDP-L-fucose. GDP-L-fucose + NADP+ <=> GDP-4-dehydro-6-deoxy-D-mannose + NADPH + H+ (R05692, EC 1.1.1.271). Catalysed by GDP-L-fucose synthase: BSS2_II0399.
- Hexadecanoic acid <=> Palmitoyl-CoA. ATP + Hexadecanoic acid + CoA <=> AMP + Palmitoyl-CoA + Diphosphate (R01280, EC 6.2.1.3). Catalysed by long-chain-fatty-acid---CoA ligase: fadD (BSS2_I0285).
- Ubiquinone + NADH + H+ => Ubiquinol + NAD+. Ubiquinone + NADH + H+ + 4 H+ <=> Ubiquinol + NAD+ + 4 H+ (R11945, EC 7.1.1.2). Catalysed by NADH-quinone oxidoreductase subunit A: nuoA (BSS2_I0784); NADH-quinone oxidoreductase subunit B: nuoB (BSS2_I0785); NADH-quinone oxidoreductase subunit C: nuoC (BSS2_I0786); NADH-quinone oxidoreductase subunit D: nuoD (BSS2_I0787); NADH-quinone oxidoreductase subunit E: nuoE (BSS2_I0788); NADH-quinone oxidoreductase subunit F: nuoF (BSS2_I0789); NADH-quinone oxidoreductase subunit G: nuoG (BSS2_I0790); NADH-quinone oxidoreductase subunit H: nuoH (BSS2_I0791); NADH-quinone oxidoreductase subunit I: nuoI (BSS2_I0792); NADH-quinone oxidoreductase subunit J: nuoJ (BSS2_I0793); NADH-quinone oxidoreductase subunit K: nuoK (BSS2_I0794); NADH-quinone oxidoreductase subunit L: nuoL (BSS2_I0795); NADH-quinone oxidoreductase subunit M: nuoM (BSS2_I0796); NADH-quinone oxidoreductase subunit N: nuoN (BSS2_I0797).
- D-Ribose 5-phosphate <=> 5-Phospho-alpha-D-ribose 1-diphosphate. ATP + D-Ribose 5-phosphate <=> AMP + 5-Phospho-alpha-D-ribose 1-diphosphate (R01049, EC 2.7.6.1). Catalysed by ribose-phosphate pyrophosphokinase: prsA (BSS2_I1490).
- 2-Oxoadipate <=> Glutaryl-CoA. 2-Oxoadipate + CoA + NAD+ <=> Glutaryl-CoA + CO2 + NADH + H+ (R01933, EC 1.2.1.-). Catalysed by dihydrolipoyl dehydrogenase: lpdA-1, lpdA-2, lpdA-3; 2-oxoglutarate dehydrogenase E2 component (dihydrolipoamide succinyltransferase): sucB.
- Malonyl-[acyl-carrier protein] + Hexadecanoyl-[acp] <=> 3-Oxostearoyl-[acp]. Hexadecanoyl-[acp] + Malonyl-[acyl-carrier protein] <=> 3-Oxostearoyl-[acp] + Acyl-carrier protein + CO2 (R07762, EC 2.3.1.179, 2.3.1.41). Catalysed by 3-oxoacyl-[acyl-carrier-protein] synthase I: fabB; 3-oxoacyl-[acyl-carrier-protein] synthase II: fabF, BSS2_I0835, BSS2_I0836.
- 3-Oxostearoyl-[acp] <=> (3R)-3-Hydroxyoctadecanoyl-[acyl-carrier protein]. 3-Oxostearoyl-[acp] + NADPH + H+ <=> (3R)-3-Hydroxyoctadecanoyl-[acyl-carrier protein] + NADP+ (R07763, EC 1.1.1.100). Catalysed by 3-oxoacyl-[acyl-carrier protein] reductase: fabG, BSS2_II0029, BSS2_II0739.
- (3R)-3-Hydroxyoctadecanoyl-[acyl-carrier protein] <=> (2E)-Octadecenoyl-[acp]. (3R)-3-Hydroxyoctadecanoyl-[acyl-carrier protein] <=> (2E)-Octadecenoyl-[acp] + H2O (R07764, EC 2.3.1.-, 4.2.1.-). Catalysed by 3-hydroxyacyl-[acyl-carrier-protein] dehydratase: fabZ.
- (2E)-Octadecenoyl-[acp] <=> Octadecanoyl-[acyl-carrier protein]. (2E)-Octadecenoyl-[acp] + NADH + H+ <=> Octadecanoyl-[acyl-carrier protein] + NAD+ (R07765, EC 1.3.1.9). Catalysed by enoyl-[acyl-carrier protein] reductase I: fabI-1, fabI-2.
- Retinol <=> Retinal. Retinol + NAD+ <=> Retinal + NADH + H+ (R02124, EC 1.1.1.1). Catalysed by alcohol dehydrogenase: BSS2_I0834, BSS2_II0696; alcohol dehydrogenase, propanol-preferring: BSS2_I0198, BSS2_I1033.
- CoA <=> Acyl-carrier protein. CoA + Apo-[acyl-carrier protein] <=> Adenosine 3',5'-bisphosphate + Acyl-carrier protein (R01625, EC 2.7.8.7). Catalysed by holo-[acyl-carrier protein] synthase: acpS (BSS2_I0641); enterobactin synthetase component D / holo-[acyl-carrier protein] synthase: BSS2_II0012.
- Pantetheine 4'-phosphate <=> Dephospho-CoA. Dephospho-CoA + H2O <=> Pantetheine 4'-phosphate + AMP (R03036, EC 3.6.1.9). Catalysed by nucleoside triphosphate diphosphatase: mazG (BSS2_I1039).
- Acetoacetyl-CoA <=> Acetoacetate. ATP + Acetoacetate + CoA <=> AMP + Diphosphate + Acetoacetyl-CoA (R01357, EC 6.2.1.16). Catalysed by acetoacetyl-CoA synthetase: BSS2_I0020.
- Acetoacetyl-CoA <=> (S)-3-Hydroxybutanoyl-CoA. (S)-3-Hydroxybutanoyl-CoA + NADP+ <=> Acetoacetyl-CoA + NADPH + H+ (R01976, EC 1.1.1.157). Catalysed by 3-hydroxybutyryl-CoA dehydrogenase: hbd, BSS2_II0211, BSS2_II1033.
- (S)-3-Hydroxybutanoyl-CoA <=> (R)-3-Hydroxybutanoyl-CoA (R03276, EC 5.1.2.3). Catalysed by 3-hydroxyacyl-CoA dehydrogenase / enoyl-CoA hydratase / 3-hydroxybutyryl-CoA epimerase: fadB.
- 3-Oxopropanoate <=> beta-Alanine. L-Alanine + 3-Oxopropanoate <=> Pyruvate + beta-Alanine (R00907, EC 2.6.1.18). Catalysed by beta-alanine--pyruvate transaminase: BSS2_II0878.
- Propanoyl-CoA <=> Enzyme N6-(S-propyldihydrolipoyl)lysine. Propanoyl-CoA + Enzyme N6-(dihydrolipoyl)lysine <=> CoA + Enzyme N6-(S-propyldihydrolipoyl)lysine (R10998, EC 2.3.1.168). Catalysed by 2-oxoisovalerate dehydrogenase E2 component (dihydrolipoyl transacylase): BSS2_II0501.
- Fumarate <=> L-Aspartate. L-Aspartate <=> Fumarate + Ammonia (R00490, EC 4.3.1.1). Catalysed by aspartate ammonia-lyase: aspA (BSS2_I1893).
- L-Glutamate <=> L-Glutamine. L-Glutamine + H2O <=> L-Glutamate + Ammonia (R00256, EC 3.5.1.2, 6.3.5.5). Catalysed by glutaminase: BSS2_II0323; carbamoyl-phosphate synthase large subunit: carB; carbamoyl-phosphate synthase small subunit: carA; phosphoribosylformylglycinamidine synthase subunit PurQ / glutaminase: purQ.
- L-Glutamate <=> D-Glutamate (R00260, EC 5.1.1.3). Catalysed by glutamate racemase: murI (BSS2_I1163).
- 2-Oxoglutarate <=> L-Glutamate. 2 L-Glutamate + NADP+ <=> L-Glutamine + 2-Oxoglutarate + NADPH + H+ (R00114, EC 1.4.1.13). Catalysed by glutamate synthase (NADPH) large chain: gltB; glutamate synthase (NADPH) small chain: gltD.
- L-Glutamate <=> (S)-1-Pyrroline-5-carboxylate. (S)-1-Pyrroline-5-carboxylate + NAD+ + 2 H2O <=> L-Glutamate + NADH + H+ (R00707, EC 1.2.1.88). Catalysed by RHH-type transcriptional regulator, proline utilization regulon repressor / proline dehydrogenase / delta 1-pyrroline-5-carboxylate dehydrogenase: putA.
- 2-Oxoglutarate <=> L-Glutamate. L-Glutamate + NAD+ + H2O <=> 2-Oxoglutarate + Ammonia + NADH + H+ (R00243, EC 1.4.1.2). Catalysed by glutamate dehydrogenase: BSS2_I1760.
- Glyoxylate <=> Glycolate. Glycolate + NADP+ <=> Glyoxylate + NADPH + H+ (R00465, EC 1.1.1.79). Catalysed by glyoxylate/hydroxypyruvate reductase: BSS2_I0005.
- (4R)-4-Hydroxy-2-oxoglutarate <=> L-erythro-4-Hydroxyglutamate. L-erythro-4-Hydroxyglutamate + 2-Oxoglutarate <=> (4R)-4-Hydroxy-2-oxoglutarate + L-Glutamate (R05052, EC 2.6.1.1). Catalysed by aspartate aminotransferase: aspC.
- L-erythro-4-Hydroxyglutamate <=> L-1-Pyrroline-3-hydroxy-5-carboxylate. L-1-Pyrroline-3-hydroxy-5-carboxylate + NAD+ + 2 H2O <=> L-erythro-4-Hydroxyglutamate + NADH + H+ (R04444, EC 1.2.1.88). Catalysed by RHH-type transcriptional regulator, proline utilization regulon repressor / proline dehydrogenase / delta 1-pyrroline-5-carboxylate dehydrogenase: putA.
- L-erythro-4-Hydroxyglutamate <=> L-1-Pyrroline-3-hydroxy-5-carboxylate. L-1-Pyrroline-3-hydroxy-5-carboxylate + NADP+ + 2 H2O <=> L-erythro-4-Hydroxyglutamate + NADPH + H+ (R04445, EC 1.2.1.88). Catalysed by RHH-type transcriptional regulator, proline utilization regulon repressor / proline dehydrogenase / delta 1-pyrroline-5-carboxylate dehydrogenase: putA.
- L-erythro-4-Hydroxyglutamate <=> L-4-Hydroxyglutamate semialdehyde. L-erythro-4-Hydroxyglutamate + NADH + H+ <=> L-4-Hydroxyglutamate semialdehyde + NAD+ + H2O (R05051, EC 1.2.1.88). Catalysed by RHH-type transcriptional regulator, proline utilization regulon repressor / proline dehydrogenase / delta 1-pyrroline-5-carboxylate dehydrogenase: putA.
- (4R)-4-Hydroxy-2-oxoglutarate <=> L-erythro-4-Hydroxyglutamate. D-Aspartate + (4R)-4-Hydroxy-2-oxoglutarate <=> Oxaloacetate + L-erythro-4-Hydroxyglutamate (R05053, EC 2.6.1.21). Catalysed by D-alanine transaminase: BSS2_II0886.
- Glyoxylate <=> Glycolate. Glycolate + Acceptor <=> Glyoxylate + Reduced acceptor (R00476, EC 1.1.99.14). Catalysed by glycolate dehydrogenase FAD-linked subunit: glcD; glycolate dehydrogenase FAD-binding subunit: glcE; glycolate dehydrogenase iron-sulfur subunit: glcF.
- Pyridoxine <=> Pyridoxine phosphate. ATP + Pyridoxine <=> ADP + Pyridoxine phosphate (R01909, EC 2.7.1.35). Catalysed by pyridoxine kinase: BSS2_I1771.
- Glycine <=> L-Threonine. L-Threonine <=> Glycine + Acetaldehyde (R00751, EC 4.1.2.48). Catalysed by threonine aldolase: BSS2_II0051.
- Pyruvate <=> (S)-Lactate. (S)-Lactate + 2 Ferricytochrome c <=> Pyruvate + 2 Ferrocytochrome c + 2 H+ (R00196, EC 1.1.2.3). Catalysed by L-lactate dehydrogenase (cytochrome): lldD (BSS2_II0872).
- Acetate <=> Acetyl adenylate. ATP + Acetate <=> Diphosphate + Acetyl adenylate (R00316, EC 6.2.1.1). Catalysed by acetyl-CoA synthetase: BSS2_I1752, BSS2_II0429.
- Acetyl adenylate <=> Acetyl-CoA. Acetyl adenylate + CoA <=> AMP + Acetyl-CoA (R00236, EC 6.2.1.1). Catalysed by acetyl-CoA synthetase: BSS2_I1752, BSS2_II0429.
- Acetaldehyde <=> Acetate. Acetaldehyde + NAD+ + H2O <=> Acetate + NADH + H+ (R00710, EC 1.2.1.3). Catalysed by aldehyde dehydrogenase (NAD+): BSS2_II0641, BSS2_II0962.
- Acetaldehyde <=> Acetate. Acetaldehyde + NADP+ + H2O <=> Acetate + NADPH + H+ (R00711, EC 1.2.1.-). Catalysed by aldehyde dehydrogenase: BSS2_I0197.
- alpha-D-Ribose 1-methylphosphonate 5-triphosphate <=> alpha-D-Ribose 1-methylphosphonate 5-phosphate. alpha-D-Ribose 1-methylphosphonate 5-triphosphate + H2O <=> alpha-D-Ribose 1-methylphosphonate 5-phosphate + Diphosphate (R10186, EC 3.6.1.63). Catalysed by alpha-D-ribose 1-methylphosphonate 5-triphosphate diphosphatase: phnM (BSS2_I0842).
- alpha-D-Ribose 1,2-cyclic phosphate 5-phosphate <=> D-Ribose 1,5-bisphosphate. alpha-D-Ribose 1,2-cyclic phosphate 5-phosphate + H2O <=> D-Ribose 1,5-bisphosphate (R10205, EC 3.1.4.55). Catalysed by phosphoribosyl 1,2-cyclic phosphate phosphodiesterase: BSS2_I0971.
- D-Ribose 1,5-bisphosphate <=> 5-Phospho-alpha-D-ribose 1-diphosphate. D-Ribose 1,5-bisphosphate + ATP <=> 5-Phospho-alpha-D-ribose 1-diphosphate + ADP (R06836, EC 2.7.4.23). Catalysed by ribose 1,5-bisphosphokinase: BSS2_I1068.
- (S)-Lactate <=> Lactoyl-CoA. Lactoyl-CoA + Propanoate <=> (S)-Lactate + Propanoyl-CoA (R01449, EC 2.8.3.1). Catalysed by propionate CoA-transferase: BSS2_I1981.
- Pyruvate <=> (R)-Lactate. (R)-Lactate + 2 Ferricytochrome c <=> Pyruvate + 2 Ferrocytochrome c + 2 H+ (R00197, EC 1.1.2.4). Catalysed by D-lactate dehydrogenase (cytochrome): BSS2_I1370.
- Pyruvate <=> Acetyl-CoA. Pyruvate + CoA + NAD+ <=> Acetyl-CoA + CO2 + NADH + H+ (R00209, EC 1.2.1.104). Catalysed by pyruvate dehydrogenase E1 component subunit alpha: pdhA (BSS2_I1098); pyruvate dehydrogenase E1 component subunit beta: pdhB (BSS2_I1097); dihydrolipoyl dehydrogenase: lpdA-1, lpdA-2, lpdA-3; pyruvate dehydrogenase E2 component (dihydrolipoyllysine-residue acetyltransferase): aceF (BSS2_I1096), BSS2_II0032.
- Pyruvate <=> L-Cysteine. L-Cysteine + H2O <=> Hydrogen sulfide + Pyruvate + Ammonia (R00782, EC 4.4.1.13). Catalysed by cysteine-S-conjugate beta-lyase: metC.
- L-Cystine <=> Thiocysteine. L-Cystine + H2O <=> Pyruvate + Ammonia + Thiocysteine (R02408, EC 4.4.1.13). Catalysed by cysteine-S-conjugate beta-lyase: metC.
- L-Cysteate <=> 3-Sulfopyruvate. L-Cysteate + 2-Oxoglutarate <=> 3-Sulfopyruvate + L-Glutamate (R02433, EC 2.6.1.1). Catalysed by aspartate aminotransferase: aspC.
- Pyruvate <=> D-Alanine. D-Alanine + 2-Oxoglutarate <=> Pyruvate + D-Glutamate (R01148, EC 2.6.1.21). Catalysed by D-alanine transaminase: BSS2_II0886.
- D-Alanine <=> D-Alanyl-D-alanine. ATP + 2 D-Alanine <=> ADP + Orthophosphate + D-Alanyl-D-alanine (R01150, EC 6.3.2.4). Catalysed by D-alanine-D-alanine ligase: ddlA (BSS2_I1238), ddl (BSS2_I1388).
- Pyruvate <=> D-Alanine. D-Amino acid + Pyruvate <=> 2-Oxo acid + D-Alanine (R01344, EC 2.6.1.21). Catalysed by D-alanine transaminase: BSS2_II0886.
- Pyruvate <=> Mercaptopyruvate. Mercaptopyruvate + Thioredoxin <=> Hydrogen sulfide + Pyruvate + Thioredoxin disulfide (R03105, EC 2.8.1.2). Catalysed by thiosulfate/3-mercaptopyruvate sulfurtransferase: BSS2_I1027.
- 3-Sulfinylpyruvate <=> 3-Sulfino-L-alanine. 3-Sulfino-L-alanine + 2-Oxoglutarate <=> 3-Sulfinylpyruvate + L-Glutamate (R02619, EC 2.6.1.1). Catalysed by aspartate aminotransferase: aspC.
- L-Cysteine + [Enzyme]-cysteine <=> [Enzyme]-S-sulfanylcysteine. [Enzyme]-cysteine + L-Cysteine <=> [Enzyme]-S-sulfanylcysteine + L-Alanine (R07460, EC 2.8.1.7). Catalysed by cysteine desulfurase: BSS2_I0908.
- Mercaptopyruvate <=> L-Cysteine. L-Cysteine + 2-Oxoglutarate <=> Mercaptopyruvate + Glutamate (R00896, EC 2.6.1.1). Catalysed by aspartate aminotransferase: aspC.
- Phosphoenolpyruvate <=> Pyruvate. Nucleoside triphosphate + Pyruvate <=> NDP + Phosphoenolpyruvate (R02320, EC 2.7.1.40). Catalysed by pyruvate kinase: pyk.
- Glyoxylate <=> Glycolate. Glycolate + NAD+ <=> Glyoxylate + NADH + H+ (R00717, EC 1.1.1.26). Catalysed by glyoxylate reductase: BSS2_I2111.
- 2-Oxoglutarate <=> Succinyl-CoA. 2-Oxoglutarate + CoA + NAD+ <=> Succinyl-CoA + CO2 + NADH + H+ (R08549, EC 1.2.1.105). Catalysed by 2-oxoglutarate dehydrogenase E1 component: sucA; dihydrolipoyl dehydrogenase: lpdA-1, lpdA-2, lpdA-3; 2-oxoglutarate dehydrogenase E2 component (dihydrolipoamide succinyltransferase): sucB.
- D-Glutamate <=> D-Glutamine. D-Glutamine + H2O <=> D-Glutamate + Ammonia (R01579, EC 3.5.1.2). Catalysed by glutaminase: BSS2_II0323; phosphoribosylformylglycinamidine synthase subunit PurQ / glutaminase: purQ.
- (3S)-Citramalyl-CoA <=> (S)-2-Methylmalate. Succinyl-CoA + (S)-2-Methylmalate <=> Succinate + (3S)-Citramalyl-CoA (R03154, EC 2.8.3.22). Catalysed by itaconate CoA-transferase: BSS2_II0157.
- Succinate semialdehyde <=> 2,4-Dihydroxyhept-2-enedioate. Succinate semialdehyde + Pyruvate <=> 2,4-Dihydroxyhept-2-enedioate (R01647, EC 4.1.2.52). Catalysed by 4-hydroxy-2-oxoheptanedioate aldolase: BSS2_I0826, BSS2_II1094.
- 2-Hydroxy-6-oxoocta-2,4,7-trienoate <=> 3-Vinylcatechol. 3-Vinylcatechol + Oxygen <=> 2-Hydroxy-6-oxoocta-2,4,7-trienoate (R05404, EC 1.13.11.2). Catalysed by catechol 2,3-dioxygenase: BSS2_I0830.
- 2-Methylpropanoyl-CoA <=> 2-Methylprop-2-enoyl-CoA. 2-Methylpropanoyl-CoA + Acceptor <=> 2-Methylprop-2-enoyl-CoA + Reduced acceptor (R02661, EC 1.3.8.1, 1.3.8.7). Catalysed by butyryl-CoA dehydrogenase: BSS2_II0426; acyl-CoA dehydrogenase: BSS2_II0758.
- 2-Methylprop-2-enoyl-CoA <=> (S)-3-Hydroxyisobutyryl-CoA. 2-Methylprop-2-enoyl-CoA + H2O <=> (S)-3-Hydroxyisobutyryl-CoA (R04224, EC 4.2.1.17). Catalysed by enoyl-CoA hydratase: BSS2_I2118, BSS2_II0210, BSS2_II1034; 3-hydroxyacyl-CoA dehydrogenase / enoyl-CoA hydratase / 3-hydroxybutyryl-CoA epimerase: fadB.
- (S)-3-Hydroxyisobutyrate <=> (S)-Methylmalonate semialdehyde. (S)-3-Hydroxyisobutyrate + NAD+ <=> (S)-Methylmalonate semialdehyde + NADH + H+ (R05066, EC 1.1.1.31). Catalysed by 3-hydroxyisobutyrate dehydrogenase: BSS2_I1280.
- (S)-Methylmalonate semialdehyde <=> Propanoyl-CoA. (S)-Methylmalonate semialdehyde + CoA + NAD+ <=> Propanoyl-CoA + CO2 + NADH + H+ (R00935, EC 1.2.1.27). Catalysed by malonate-semialdehyde dehydrogenase (acetylating) / methylmalonate-semialdehyde dehydrogenase: mmsA.
- (S)-Methylmalonate semialdehyde <=> Methylmalonate. (S)-Methylmalonate semialdehyde + NAD+ + H2O <=> Methylmalonate + NADH + H+ (R03869, EC 1.2.1.3). Catalysed by aldehyde dehydrogenase (NAD+): BSS2_II0641, BSS2_II0962.
- (S)-Methylmalonate semialdehyde <=> L-3-Aminoisobutanoate. L-Alanine + (S)-Methylmalonate semialdehyde <=> Pyruvate + L-3-Aminoisobutanoate (R04187, EC 2.6.1.18). Catalysed by beta-alanine--pyruvate transaminase: BSS2_II0878.
- 2-Methylpropanoyl-CoA <=> [Dihydrolipoyllysine-residue (2-methylpropanoyl)transferase] S-(2-methylpropanoyl)dihydrolipoyllysine. 2-Methylpropanoyl-CoA + Enzyme N6-(dihydrolipoyl)lysine <=> CoA + [Dihydrolipoyllysine-residue (2-methylpropanoyl)transferase] S-(2-methylpropanoyl)dihydrolipoyllysine (R02662, EC 2.3.1.168). Catalysed by 2-oxoisovalerate dehydrogenase E2 component (dihydrolipoyl transacylase): BSS2_II0501.
- D-Phenylalanine <=> Phenylpyruvate. D-Phenylalanine + H2O + Quinone <=> Phenylpyruvate + Ammonia + Hydroquinone (R01374, EC 1.4.5.1). Catalysed by D-amino-acid dehydrogenase: dadA (BSS2_II0876).
- D-Phenylalanine <=> Phenylpyruvate. D-Phenylalanine + 2-Oxoglutarate <=> Phenylpyruvate + D-Glutamate (R01582, EC 2.6.1.21). Catalysed by D-alanine transaminase: BSS2_II0886.
- 2-Phenylacetamide <=> Phenylacetic acid. 2-Phenylacetamide + H2O <=> Phenylacetic acid + Ammonia (R02540, EC 3.5.1.4). Catalysed by amidase: BSS2_II0095, BSS2_II1048.
- 3-Fumarylpyruvate <=> Fumarate + Pyruvate. 3-Fumarylpyruvate + H2O <=> Fumarate + Pyruvate (R01085, EC 3.7.1.20). Catalysed by fumarylpyruvate hydrolase: BSS2_I0062.
- Itaconate <=> Itaconyl-CoA. ATP + Itaconate + CoA <=> ADP + Orthophosphate + Itaconyl-CoA (R02404, EC 6.2.1.5). Catalysed by succinyl-CoA synthetase alpha subunit: sucD; succinyl-CoA synthetase beta subunit: sucC.
- Itaconate <=> Itaconyl-CoA. Succinyl-CoA + Itaconate <=> Succinate + Itaconyl-CoA (R02407, EC 2.8.3.-). Catalysed by itaconate CoA-transferase: BSS2_II0157.
- Glycerone phosphate <=> Methylglyoxal. Glycerone phosphate <=> Methylglyoxal + Orthophosphate (R01016, EC 4.2.3.3). Catalysed by methylglyoxal synthase: mgsA (BSS2_II0996).
- D-Ribulose 5-phosphate <=> D-Ribulose. ATP + D-Ribulose <=> ADP + D-Ribulose 5-phosphate (R01526, EC 2.7.1.47). Catalysed by D-ribulokinase: BSS2_II0255.
- D-Ribulose <=> Ribitol. Ribitol + NAD+ <=> D-Ribulose + NADH + H+ (R01895, EC 1.1.1.56). Catalysed by ribitol 2-dehydrogenase: BSS2_II0254.
- GTP <=> GMP. GTP + H2O <=> GMP + Diphosphate (R00426, EC 3.6.1.9). Catalysed by nucleoside triphosphate diphosphatase: mazG.
- GTP <=> Guanosine 3'-diphosphate 5'-triphosphate. ATP + GTP <=> AMP + Guanosine 3'-diphosphate 5'-triphosphate (R00429, EC 2.7.6.5). Catalysed by GTP diphosphokinase / guanosine-3',5'-bis(diphosphate) 3'-diphosphatase: BSS2_I0634.
- Guanosine 3'-diphosphate 5'-triphosphate <=> Guanosine 3',5'-bis(diphosphate). Guanosine 3'-diphosphate 5'-triphosphate + H2O <=> Guanosine 3',5'-bis(diphosphate) + Orthophosphate (R03409, EC 3.6.1.11, 3.6.1.40). Catalysed by exopolyphosphatase / guanosine-5'-triphosphate,3'-diphosphate pyrophosphatase: BSS2_I0731, BSS2_II0652.
- Guanosine 3',5'-bis(diphosphate) <=> GDP. Guanosine 3',5'-bis(diphosphate) + H2O <=> GDP + Diphosphate (R00336, EC 3.1.7.2). Catalysed by GTP diphosphokinase / guanosine-3',5'-bis(diphosphate) 3'-diphosphatase: BSS2_I0634.
- GDP <=> GTP. GTP + Pyruvate <=> GDP + Phosphoenolpyruvate (R00430, EC 2.7.1.40). Catalysed by pyruvate kinase: pyk.
- Guanine <=> GMP. GMP + Diphosphate <=> Guanine + 5-Phospho-alpha-D-ribose 1-diphosphate (R01229, EC 2.4.2.22, 2.4.2.8). Catalysed by hypoxanthine phosphoribosyltransferase: hpt (BSS2_I1919); xanthine phosphoribosyltransferase: BSS2_I1018.
- Xanthine <=> Xanthosine 5'-phosphate. Xanthosine 5'-phosphate + Diphosphate <=> Xanthine + 5-Phospho-alpha-D-ribose 1-diphosphate (R02142, EC 2.4.2.22, 2.4.2.8). Catalysed by hypoxanthine phosphoribosyltransferase: hpt; xanthine phosphoribosyltransferase: BSS2_I1018.
- Xanthosine 5'-phosphate <=> Xanthosine. Xanthosine 5'-phosphate + H2O <=> Xanthosine + Orthophosphate (R02719, EC 3.1.3.5). Catalysed by 5'/3'-nucleotidase: surE.
- dGTP <=> dGMP. dGTP + H2O <=> dGMP + Diphosphate (R01855, EC 3.6.1.-). Catalysed by XTP/dITP diphosphohydrolase: BSS2_I0172.
- dGTP <=> Deoxyguanosine. dGTP + H2O <=> Deoxyguanosine + Triphosphate (R01856, EC 3.1.5.1). Catalysed by dGTPase: dgt (BSS2_I0857).
- Deoxyguanosine <=> dGMP. dGMP + H2O <=> Deoxyguanosine + Orthophosphate (R01968, EC 3.1.3.5, 3.1.3.89). Catalysed by 5'/3'-nucleotidase: surE; 5'-nucleotidase: BSS2_I0648.
- Dihydrofolate <=> Folate. Dihydrofolate + NAD+ <=> Folate + NADH + H+ (R02235, EC 1.5.1.3). Catalysed by dihydrofolate reductase: folA.
- Folate <=> Tetrahydrofolate. Tetrahydrofolate + 2 NAD+ <=> Folate + 2 NADH + 2 H+ (R00937, EC 1.5.1.3). Catalysed by dihydrofolate reductase: folA.
- Tetrahydrofolate <=> 10-Formyltetrahydrofolate. 10-Formyltetrahydrofolate + H2O <=> Formate + Tetrahydrofolate (R00944, EC 3.5.1.10). Catalysed by formyltetrahydrofolate deformylase: purU (BSS2_II0861).
- Folinic acid <=> 5,10-Methenyltetrahydrofolate. ATP + Folinic acid + H+ <=> ADP + Orthophosphate + 5,10-Methenyltetrahydrofolate (R02301, EC 6.3.3.2). Catalysed by 5-formyltetrahydrofolate cyclo-ligase: BSS2_I1668.
- Tetrahydrofolate <=> 10-Formyltetrahydrofolate. L-Methionyl-tRNA + 10-Formyltetrahydrofolate <=> Tetrahydrofolate + N-Formylmethionyl-tRNA (R03940, EC 2.1.2.9). Catalysed by methionyl-tRNA formyltransferase: fmt (BSS2_II0982).
- Tetrahydrofolate <=> 5,10-Methenyltetrahydrofolate. 5'-Phosphoribosylglycinamide + 5,10-Methenyltetrahydrofolate + H2O <=> 5'-Phosphoribosyl-N-formylglycinamide + Tetrahydrofolate (R04326, EC 2.1.2.2). Catalysed by phosphoribosylglycinamide formyltransferase 1: purN.
- Folate <=> Tetrahydrofolate. Tetrahydrofolate + 2 NADP+ <=> Folate + 2 NADPH + 2 H+ (R00940, EC 1.5.1.3). Catalysed by dihydrofolate reductase: folA.
- Dihydrofolate <=> Folate. Dihydrofolate + NADP+ <=> Folate + NADPH + H+ (R02236, EC 1.5.1.3). Catalysed by dihydrofolate reductase: folA.
- L-Methionine <=> Methanethiol. O-Acetyl-L-homoserine + Methanethiol <=> L-Methionine + Acetate (R00651, EC 2.5.1.49). Catalysed by O-acetylhomoserine (thiol)-lyase: BSS2_I0775.
- Thiosulfate <=> Sulfite. Thiosulfate + Cyanide ion <=> Sulfite + Thiocyanate (R01931, EC 2.8.1.1). Catalysed by thiosulfate/3-mercaptopyruvate sulfurtransferase: BSS2_I1027.
- AMP <=> Adenine. AMP + H2O <=> Adenine + D-Ribose 5-phosphate (R00182, EC 3.2.2.4). Catalysed by AMP nucleosidase: amn (BSS2_I0605).
- Adenosine <=> Adenine. Adenosine + Orthophosphate <=> Adenine + alpha-D-Ribose 1-phosphate (R01561, EC 2.4.2.1). Catalysed by purine-nucleoside/S-methyl-5'-thioadenosine phosphorylase / adenosine deaminase: BSS2_I1487.
- AMP <=> Adenine. AMP + Diphosphate <=> Adenine + 5-Phospho-alpha-D-ribose 1-diphosphate (R00190, EC 2.4.2.7). Catalysed by adenine phosphoribosyltransferase: apt (BSS2_I1497).
- ATP <=> AMP. ATP + H2O <=> AMP + Diphosphate (R00087, EC 3.6.1.9). Catalysed by nucleoside triphosphate diphosphatase: mazG.
- dATP <=> dADP. dATP + Pyruvate <=> dADP + Phosphoenolpyruvate (R01138, EC 2.7.1.40). Catalysed by pyruvate kinase: pyk.

Name of this pathway: Metabolic pathways - Brucella suis bv. 1
KEGG pathway bsf01100
